Path2Models BMID000000141869: Phenylalanine, tyrosine and tryptophan biosynthesis
Organism: Desulfurococcus mucosus (strain ATCC 35584 / DSM 2162 / JCM 9187 / O7/1)
14 reactions and 4 genes.
The model assigns no subsystems; reactions are grouped by the KEGG pathway of their KEGG reaction, so a group may be only a fragment of its pathway. Arrows are two-way because the pipeline did not curate directions.

- H2O + D-glyceraldehyde 3-phosphate + L-tryptophan zwitterion <=> L-serine + (1S,2R)-1-C-(indol-3-yl)glycerol 3-phosphate(2-) in the intracellular. L-serine hydro-lyase [adding 1-C-(indol-3-yl)glycerol 3-phosphate; L-tryptophan and glyceraldehyde-3-phosphate-forming] (EC 4.2.1.20), encoded by DESMU_RS01640 [Desmu_0315] or MetaCyc_GHQE_330_MONOMER. KEGG R02722.
- H(+) + 1-(2-carboxylatophenylamino)-1-deoxy-D-ribulose 5-phosphate(3-) <=> CO(2) + H2O + (1S,2R)-1-C-(indol-3-yl)glycerol 3-phosphate(2-) in the intracellular. 1-(2-Carboxyphenylamino)-1-deoxy-D-ribulose-5-phosphate carboxy-lyase(cyclizing) (EC 4.1.1.48), no gene assigned. KEGG R03508.
- indole + D-glyceraldehyde 3-phosphate <=> (1S,2R)-1-C-(indol-3-yl)glycerol 3-phosphate(2-) in the intracellular. (1S,2R)-1-C-(indol-3-yl)glycerol 3-phosphate D-glyceraldehyde-3-phosphate-lyase (EC 4.1.2.8, 4.2.1.20), encoded by MetaCyc_GHQE_330_MONOMER. KEGG R02340.
- H2O + L-tryptophan zwitterion <=> indole + L-serine in the intracellular. L-serine hydro-lyase (adding indole; L-tryptophan-forming) (EC 4.2.1.122, 4.2.1.20), encoded by DESMU_RS01640 [Desmu_0315] or MetaCyc_GHQE_330_MONOMER. KEGG R00674.
- 2-oxoglutarate + L-tyrosine zwitterion <=> 3-(4-hydroxyphenyl)pyruvate + L-glutamate in the intracellular. L-tyrosine:2-oxoglutarate aminotransferase (EC 2.6.1.1, 2.6.1.5, 2.6.1.57, 2.6.1.9), encoded by DESMU_RS03680 [Desmu_0727]. KEGG R00734.
- H(+) + H2O + dioxygen + L-tyrosine zwitterion <=> H(+) + NH4(+) + 3-(4-hydroxyphenyl)pyruvate + hydrogen peroxide in the intracellular. L-Tyrosine:oxygen oxidoreductase (deaminating) (EC 1.4.3.2), encoded by DESMU_RS03680 [Desmu_0727]. KEGG R00729.
- pyruvate + L-tyrosine zwitterion <=> 3-(4-hydroxyphenyl)pyruvate + L-alanine zwitterion in the intracellular. L-tyrosine:pyruvate aminotransferase (EC 2.6.1.58), encoded by DESMU_RS03680 [Desmu_0727]. KEGG R09254.
- pyruvate + L-phenylalanine <=> keto-phenylpyruvate + L-alanine zwitterion in the intracellular. L-phenylalanine:pyruvate aminotransferase (EC 2.6.1.58), encoded by DESMU_RS03680 [Desmu_0727]. KEGG R00692.
- 2-oxoglutarate + L-phenylalanine <=> keto-phenylpyruvate + L-glutamate in the intracellular. L-Phenylalanine:2-oxoglutarate aminotransferase (EC 2.6.1.1, 2.6.1.24, 2.6.1.42, 2.6.1.5, 2.6.1.57, 2.6.1.58, 2.6.1.60, 2.6.1.7, 2.6.1.9), encoded by DESMU_RS03680 [Desmu_0727]. KEGG R00694.
- H(+) + anthranilate + pyruvate + L-glutamate <=> chorismate(2-) + L-glutamine zwitterion in the intracellular. Chorismate pyruvate-lyase (amino-accepting) (EC 4.1.3.27), encoded by MetaCyc_GHQE_583_MONOMER. KEGG R00986.
- H2O + NAD(+) + L-phenylalanine <=> H(+) + NADH(2-) + NH4(+) + keto-phenylpyruvate in the intracellular. L-phenylalanine:NAD+ oxidoreductase (deaminating) (EC 1.4.1.20, 1.4.1.9), encoded by DESMU_RS03680 [Desmu_0727]. KEGG R00688.
- H2O + dioxygen + L-phenylalanine <=> NH4(+) + keto-phenylpyruvate + hydrogen peroxide in the intracellular. L-Phenylalanine:oxygen oxidoreductase (deaminating) (EC 1.4.3.2), encoded by DESMU_RS03680 [Desmu_0727]. KEGG R00689.
- anthranilate + 5-phosphoribosyl diphosphate <=> diphosphate(3-) + N-(5-phosphonato-beta-D-ribosyl)anthranilate in the intracellular. N-(5-Phospho-D-ribosyl)anthranilate:pyrophosphate phosphoribosyl-transferase (EC 2.4.2.18), no gene assigned. KEGG R01073.
- N-(5-phosphonato-beta-D-ribosyl)anthranilate <=> 1-(2-carboxylatophenylamino)-1-deoxy-D-ribulose 5-phosphate(3-) in the intracellular. N-(5-Phospho-beta-D-ribosyl)anthranilate ketol-isomerase (EC 5.3.1.24), no gene assigned. KEGG R03509.

Genes: DESMU_RS01640, MetaCyc_GHQE_330_MONOMER, DESMU_RS03680, MetaCyc_GHQE_583_MONOMER